One subsystem of L_rhamnosus_GG (BioSystemsUM/lab_models), a genome-scale metabolic model of an organism or community that the file does not name: 6 reactions and 12 genes.
The model file names no subsystems; reactions are grouped by the subsystem or pathway that their identifiers have in BiGG, VMH, KEGG or MetaCyc, so a group may be only a fragment of its pathway.

1. Tryptophanase  L cysteine, EC 4.4.1.1, 4.4.1.28, 4.4.1.8
   L-Cysteine + H2O → Ammonium + Hydrogen sulfide + Pyruvate  (cytoplasm)
   Genes: LG01535 [LGG_01535] or LG00351 [LGG_00351] or LG00857 [LGG_00857] or LG00571 [LGG_00571]

2. Phosphoribosyl AMP cyclohydrolase, EC 3.5.4.19
   H2O + H+ + 1-(5-Phosphoribosyl)-AMP → 1-(5-Phosphoribosyl)-5-(5-phosphoribosylamino)methylideneaminoimidazole-4-carboxamide  (cytoplasm)
   Genes: LG01437 [LGG_01437]

3. S-Ribosyl-L-homocysteine + H2O => D-Ribose + L-Homocysteine, EC 4.4.1.21
   H2O + S-Ribosyl-L-homocysteine → L-Homocysteine + D-Ribose  (cytoplasm)
   Genes: LG00750 [LGG_00750]

4. Imidazole glycerol 3 phosphate synthase, EC 2.4.2.-, 4.1.3.-, 4.3.2.
   L-Glutamine + 5-(5-phospho-1-deoxyribulos-1-ylamino)methylideneamino-1-(5-phosphoribosyl)imidazole-4-carboxamide → 5-Amino-1-(5-Phospho-D-ribosyl)imidazole-4-carboxamide + D-erythro-1-(Imidazol-4-yl)glycerol 3-phosphate + L-Glutamate + 2 H+  (cytoplasm)
   Genes: LG01440 [LGG_01440] and LG01438 [LGG_01438]

5. Imidazoleglycerol phosphate dehydratase, EC 4.2.1.19
   D-erythro-1-(Imidazol-4-yl)glycerol 3-phosphate + H+ → H2O + 3-(Imidazol-4-yl)-2-oxopropyl phosphate  (cytoplasm)
   Genes: LG01722 [LGG_01722] or LG01441 [LGG_01441]

6. Histidinol phosphate transaminase, EC 2.6.1.9
   2-Oxoglutarate + H+ + L-Histidinol phosphate ⇌ L-Glutamate + 3-(Imidazol-4-yl)-2-oxopropyl phosphate  (cytoplasm)
   Genes: LG01435 [LGG_01435] or LG01446 [LGG_01446]

Subsystem: Amino acids and related molecules